NADH to fumarate electron transfer in an organism or community that the file does not name
Subsystem of Oscillatoria-nigro-viridis (paromita98/RECONSTRUCTION-OF-GENOME-SCALE-METABOLIC-MODEL), a genome-scale metabolic model of an organism or community that the file does not name. It holds 6 reactions and 1 gene.

1. fumarate reductase, EC 1.3.5.1
   Fumarate + Menaquinol 8 → Succinate + Menaquinone 8  (cytosol)

2. fumarate reductase complex (i.e. FRD, involved in anaerobic respiration, repressed in aerobic respiration), EC 1.3.5.1
   Succinate + Ubiquinone-8 → Fumarate + Ubiquinol-8  (cytosol)
   Genes: NC_019729_1_870793_869066

3. fumarate reductase, EC 1.3.5.1
   Fumarate + 2-Demethylmenaquinol 8 → Succinate + 2-Demethylmenaquinone 8  (cytosol)

4. Succinic dehydrogenase, EC 1.3.5.1
   Succinate + Ubiquinone-6 → Fumarate + Ubiquinol-6  (cytosol)
   Genes: NC_019729_1_870793_869066

5. succinate dehydrogenase (menaquinol 7:0 proton), EC 1.3.5.1
   Fumarate [cytosol] + mql7 [extracellular space] ⇌ Succinate [cytosol] + Menaquinone 7 [extracellular space]

6. succinate dehydrogenase (methylmenaquinol 7: 0proton), EC 1.3.5.1
   Fumarate [cytosol] + methymenaquinol 7 [extracellular space] → Succinate [cytosol] + methylmenaquinone 7 [extracellular space]